Cardiolipin Biosynthesis CL(16:0/18:2(9Z,12Z)/20:4(5Z,8Z,11Z,14Z)/20:5(5Z,8Z,11Z,14Z,17Z)) (SMP0637496)

Organism: Rattus norvegicus
Category: Metabolite Pathway / Metabolic

Description
Cardiolipin (CL) is an important component of the inner mitochondrial membrane where it constitutes about 20% of the total lipid composition. It is essential for the optimal function of numerous enzymes that are involved in mitochondrial energy metabolism (Wikipedia). Cardiolipin biosynthesis occurs mainly in the mitochondria, but there also exists an alternative synthesis route for CDP-diacylglycerol that takes place in the endoplasmic reticulum. This second route may supplement this pathway. All membrane-localized enzymes are coloured dark green in the image. First, dihydroxyacetone phosphate (or glycerone phosphate) from glycolysis is used by the cytosolic enzyme glycerol-3-phosphate dehydrogenase [NAD(+)] to synthesize sn-glycerol 3-phosphate. Second, the mitochondrial outer membrane enzyme glycerol-3-phosphate acyltransferase esterifies an acyl-group to the sn-1 position of sn-glycerol 3-phosphate to form 1-acyl-sn-glycerol 3-phosphate (lysophosphatidic acid or LPA). Third, the enzyme 1-acyl-sn-glycerol-3-phosphate acyltransferase converts LPA into phosphatidic acid (PA or 1,2-diacyl-sn-glycerol 3-phosphate) by esterifying an acyl-group to the sn-2 position of the glycerol backbone. PA is then transferred to the inner mitochondrial membrane to continue cardiolipin synthesis. Fourth, magnesium-dependent phosphatidate cytidylyltransferase catalyzes the conversion of PA into CDP-diacylglycerol. Fifth, CDP-diacylglycerol--glycerol-3-phosphate 3-phosphatidyltransferase synthesizes phosphatidylglycerophosphate (PGP). Sixth, phosphatidylglycerophosphatase and protein-tyrosine phosphatase dephosphorylates PGP to form phosphatidylglycerol (PG). Last, cardiolipin synthase catalyzes the synthesis of cardiolipin by transferring a phosphatidyl group from a second CDP-diacylglycerol to PG. It requires a divalent metal cation cofactor.

References
PMID 15057822, PMID 22673903, PMID 15489334, PMID 15632090